A KEGG organism pathway
Organism: Bifidobacterium bifidum PRL2010 (Prokaryotes > Bacteria > Actinomycetota > Bifidobacterium)
Derived from the reference map by orthology, which does not show that the pathway is active here.

Reaction sequence 1:
Step 1: D-Glucose 1-phosphate => dTDP-glucose. dTTP + D-Glucose 1-phosphate <=> Diphosphate + dTDP-glucose (R02328, EC 2.7.7.24). Catalysed by glucose-1-phosphate thymidylyltransferase: rmlA (BBPR_0078).
Step 2: dTDP-glucose => dTDP-4-oxo-6-deoxy-D-glucose. dTDP-glucose <=> dTDP-4-oxo-6-deoxy-D-glucose + H2O (R06513, EC 4.2.1.46). Catalysed by dTDP-glucose 4,6-dehydratase: rmlB (BBPR_0050), rmlB (BBPR_0080).
Step 3: dTDP-4-oxo-6-deoxy-D-glucose <=> dTDP-4-dehydro-beta-L-rhamnose (R06514, EC 5.1.3.13). Catalysed by dTDP-4-dehydrorhamnose 3,5-epimerase/reductase: rmlC (BBPR_0079).
Step 4: dTDP-4-dehydro-beta-L-rhamnose => dTDP-L-rhamnose. dTDP-L-rhamnose + NADP+ <=> dTDP-4-dehydro-beta-L-rhamnose + NADPH + H+ (R02777, EC 1.1.1.133). Catalysed by dTDP-4-dehydrorhamnose 3,5-epimerase/reductase: rmlC.

This pathway is Polyketide sugar unit biosynthesis - Bifidobacterium bifidum PRL2010.
KEGG pathway bbp00523
Class: Metabolism > Metabolism of terpenoids and polyketides

Modules complete in this genome:
  dTDP-L-Rha biosynthesis, Glc-1P => dTDP-L-Rha (M00793)
